# Taurine and hypotaurine metabolism - Salmonella enterica subsp. enterica serovar Enteritidis EC20090531
KEGG pathway senq00430
Organism: Salmonella enterica subsp. enterica serovar Enteritidis EC20090531 (Prokaryotes > Bacteria > Enterobacteria > Salmonella)
Derived from the reference map by orthology, which does not show that the pathway is active here.
Class: Metabolism > Metabolism of other amino acids

Phosphate acetyltransferase-acetate kinase pathway, acetyl-CoA => acetate (module M00579, complete in this genome)
1) Acetyl-CoA <=> Acetyl phosphate. Acetyl-CoA + Orthophosphate <=> CoA + Acetyl phosphate (R00230, EC 2.3.1.8). Catalysed by phosphate acetyltransferase: AU40_13150.
2) Acetyl phosphate <=> Acetate. ATP + Acetate <=> ADP + Acetyl phosphate (R00315, EC 2.7.2.1). Catalysed by acetate kinase: AU40_13145.

Further reactions
  Taurine => 5-L-Glutamyl-taurine. (5-L-Glutamyl)-peptide + Taurine <=> Peptide + 5-L-Glutamyl-taurine (R01687, EC 2.3.2.2). Catalysed by gamma-glutamyltranspeptidase / glutathione hydrolase: ggt (AU40_19400).

Modules complete in this genome
  Phosphate acetyltransferase-acetate kinase pathway, acetyl-CoA => acetate (M00579)
